One subsystem of SRR9220490.asm1 (Gibbons-Lab/2021_microbiome_course_data), a genome-scale metabolic model of an organism or community that the file does not name: 8 reactions and 10 genes.
The model file names no subsystems; reactions are grouped by the subsystem or pathway that their identifiers have in BiGG, VMH, KEGG or MetaCyc, so a group may be only a fragment of its pathway.

reaction | equation | compartment | EC | gene rule | PMID
CAt6 | Calcium [cytosol] + Sodium [extracellular space] ⇌ Calcium [extracellular space] + Sodium [cytosol] | several | - | k141_154_222 | -
2-dehydro-3-deoxy-D-gluconate transport via proton symport, reversible | 2-Dehydro-3-deoxy-D-gluconate [extracellular space] + H+ [extracellular space] → 2-Dehydro-3-deoxy-D-gluconate [cytosol] + H+ [cytosol] | several | - | k141_101_61 | -
GALt2_3 | Beta D-Galactose [extracellular space] + H+ [extracellular space] → Beta D-Galactose [cytosol] + H+ [cytosol] | several | - | - | -
NAt6 | H+ [extracellular space] + Sodium [extracellular space] → H+ [cytosol] + Sodium [cytosol] | several | - | k141_154_276 or k141_70_8 | -
D sorbitol transport in via proton symport | H+ [extracellular space] + D-Sorbitol [extracellular space] → H+ [cytosol] + D-Sorbitol [cytosol] | several | - | k141_132_16 | -
XANt3 | Uracil [extracellular space] + Xanthine [extracellular space] → Uracil [cytosol] + Xanthine [cytosol] | several | - | k141_104_57 | -
Major Facilitator(MFS) TCDB:2.A.18.6.3 | L-Aspartate [extracellular space] + Sodium [extracellular space] → L-Aspartate [cytosol] + Sodium [cytosol] | several | - | k141_132_20 or k141_159_61 or k141_179_170 | -
Major Facilitator(MFS) TCDB:2.A.1.14.6 | Sodium [extracellular space] + Phosphate [extracellular space] → Sodium [cytosol] + Phosphate [cytosol] | several | - | k141_159_126 | -

Genes: k141_154_222, k141_101_61, k141_154_276, k141_70_8, k141_132_16, k141_104_57, k141_132_20, k141_159_61, k141_179_170, k141_159_126

Subsystem: Secondary transporters